One subsystem of BA (cumbof/muODE), a genome-scale metabolic model of an organism or community that the file does not name: 6 reactions and 3 genes.

- L-Glutamine ⇌ D-Glutamine in the cytosol. glutamine racemase (EC 5.1.1.10, 5.1.1.1), encoded by AP009256_1_513 or AP009256_1_656.
- L-Serine ⇌ D-Serine in the cytosol. serine racemase (EC 5.1.1.10, 5.1.1.1), encoded by AP009256_1_513 or AP009256_1_656.
- Ornithine ⇌ D-Ornithine in the cytosol. ornithine racemase (EC 5.1.1.10, 5.1.1.1), encoded by AP009256_1_513 or AP009256_1_656.
- L-Cysteine ⇌ D-Cysteine in the cytosol. 2-Amino-3-mercaptopropionic acid racemase (EC 5.1.1.10, 5.1.1.1), encoded by AP009256_1_513 or AP009256_1_656.
- 2-Oxoglutarate + L-2-Aminoadipate ⇌ L-Glutamate + 2-Oxoadipate in the cytosol. L-2-Aminoadipate:2-oxoglutarate aminotransferase (EC 2.6.1.39), encoded by AP009256_1_254.
- L-Amino acid ⇌ D-Amino acid in the cytosol. amino-acid racemase (EC 5.1.1.10, 5.1.1.1), encoded by AP009256_1_513 or AP009256_1_656.

Genes: AP009256_1_513, AP009256_1_656, AP009256_1_254

Subsystem: L-lysine degradation V